One subsystem of filtered-Reactions.tbl (DriesClose/Validation-PaRMMoSaHN), a genome-scale metabolic model of an organism or community that the file does not name: 6 reactions and 7 genes.

1. D-glucuronate aldose-ketose-isomerase, EC 5.3.1.12
   Glucuronate ⇌ D-Fructuronate  (cytosol)
   Genes: EGBHEG_00405 or EGBHEG_07780 or EGBHEG_11005 or EGBHEG_26350

2. D-glucuronate aldose-ketose-isomerase, EC 5.3.1.12
   beta-D-Glucuronic acid ⇌ D-Fructuronate  (cytosol)
   Genes: EGBHEG_00405 or EGBHEG_07780 or EGBHEG_11005 or EGBHEG_26350

3. D-altronate hydro-lyase (2-dehydro-3-deoxy-D-gluconate-forming), EC 4.2.1.7
   D-Altronate → H2O + 2-keto-3-deoxygluconate  (cytosol)
   Genes: EGBHEG_00440

4. D-Galacturonate aldose-ketose-isomerase, EC 5.3.1.12
   D-Galacturonate ⇌ D-Tagaturonate  (cytosol)
   Genes: EGBHEG_00405 or EGBHEG_07780 or EGBHEG_11005 or EGBHEG_26350

5. D-Altronate:NAD+ 3-oxidoreductase, EC 1.1.1.58
   NAD + D-Altronate ⇌ H+ + NADH + D-Tagaturonate  (cytosol)
   Genes: EGBHEG_00410 or EGBHEG_00435

6. D-Galacturonate aldose-ketose-isomerase, EC 5.3.1.12
   galacturonate ⇌ D-Tagaturonate  (cytosol)
   Genes: EGBHEG_00405 or EGBHEG_07780 or EGBHEG_11005 or EGBHEG_26350

Subsystem: D-galacturonate degradation I